One subsystem of Neisseria meningitidis MC58 (ModelSEED/ProjectNotebooks), a genome-scale metabolic model of Neisseria meningitidis MC58: 18 reactions and 17 genes.
The model file names no subsystems; reactions are grouped by the subsystem or pathway that their identifiers have in BiGG, VMH, KEGG or MetaCyc, so a group may be only a fragment of its pathway.

- Phosphoenolpyruvate + H2O + D-Arabinose5-phosphate → 3-Deoxy-D-manno-octulosonate8-phosphate + Phosphate + H+ in the cytosol. 2-Dehydro-3-deoxy-D-octonate-8-phosphate (EC 2.5.1.55, 4.1.2.16), encoded by peg_1237.
- 3-Deoxy-D-manno-octulosonate8-phosphate + H2O → KDO + Phosphate + H+ in the cytosol. 3-Deoxy-D-manno-octulosonate-8-phosphate 8-phosphohydrolase (EC 3.1.3.45), encoded by peg_336.
- KDO + CTP → CMP-KDO + PPi in the cytosol. CTP:3-deoxy-D-manno-octulosonate cytidylyltransferase (EC 2.7.7.38), encoded by peg_651.
- Lipid IV(A) + CMP-KDO ⇌ KDO-lipid IV(A) + CMP in the cytosol. 3-deoxy-D-manno-octulosonic acid transferase (EC 2.4.99.12), encoded by peg_14.
- KDO-lipid IV(A) + CMP-KDO ⇌ kdo2-lipid iva + CMP in the cytosol. 3-deoxy-D-manno-octulosonic acid transferase (EC 2.4.99.13), encoded by peg_14.
- kdo2-lipid iva + Dodecanoyl-ACP → Lauroyl-KDO2-lipid IV(A) + ACP in the cytosol. Endotoxin Synthesis (lauroyl transferase) (EC 2.3.1.-, 2.3.1.241), encoded by peg_1364 or peg_1732.
- Lauroyl-KDO2-lipid IV(A) + Myristoyl-ACP → kdo2-lipid a + ACP in the cytosol. Endotoxin Synthesis (myristoyl transferase) (EC 2.3.1.-), encoded by INITIAL.
- UDP-N-acetylglucosamine + HMA → ACP + UDP-3-O-(beta-hydroxymyristoyl)-N-acetylglucosamine in the cytosol. (R)-3-Hydroxytetradecanoly-[acyl-carrier-protein]:UDP-N-acetyl- (EC 2.3.1.129), encoded by peg_170.
- H2O + UDP-3-O-(beta-hydroxymyristoyl)-N-acetylglucosamine ⇌ UDP-3-O-(beta-hydroxymyristoyl)-D-glucosamine + Acetate in the cytosol. UDP-3-O-acetylglucosamine deacetylase (EC 3.5.1.108), encoded by peg_17.
- UDP-3-O-(beta-hydroxymyristoyl)-D-glucosamine + HMA → ACP + H+ + UDP-2,3-bis(3-hydroxytetradecanoyl)glucosamine in the cytosol. UDP-3-O-(3-hydroxymyristoyl)glucosamine acyltransferase (EC 2.3.1.191), encoded by peg_172.
- H2O + UDP-2,3-bis(3-hydroxytetradecanoyl)glucosamine → Lipid X + UMP in the cytosol. UDP-2,3-bis(3-hydroxytetradecanoyl)glucosamine diphosphatase (EC 3.6.1.54), encoded by peg_523.
- Lipid X + UDP-2,3-bis(3-hydroxytetradecanoyl)glucosamine ⇌ UDP + Lipid A disaccharide in the cytosol. UDP-2,3-bis(3-hydroxytetradecanoyl)-beta-D-glucosamine:2,3-bis-(3- (EC 2.4.1.182), encoded by peg_191.
- ATP + Lipid A disaccharide ⇌ ADP + Lipid IV(A) in the cytosol. ATP:2,3,2',3'-tetrakis(3-hydroxytetradecanoyl)-D-glucosaminyl-beta- (EC 2.7.1.130), encoded by peg_648.
- Sedoheptulose7-phosphate ⇌ D-Glycero-D-manno-heptose7-phosphate in the cytosol. sedoheptulose 7-phosphate isomerase (EC 5.3.1.28), encoded by peg_2012.
- ATP + D-Glycero-D-manno-heptose7-phosphate ⇌ ADP + D-Glycero-D-manno-heptose1-7-bisphosphate in the cytosol. D-glycero-D-manno-heptose 7-phosphate kinase (EC 2.7.1.167), encoded by peg_801.
- H2O + D-Glycero-D-manno-heptose1-7-bisphosphate → D-Glycero-D-manno-heptose1-phosphate + Phosphate + H+ in the cytosol. D-glycero-D-manno-heptose 1,7-bisphosphate phosphatase (EC 3.1.3.82), encoded by peg_1958.
- ATP + D-Glycero-D-manno-heptose1-phosphate ⇌ ADP-D-glycero-D-manno-heptose + PPi in the cytosol. D-glycero-D-manno-hepose 1-phosphate adenyltransferase (EC 2.7.7.70), encoded by peg_801.
- ADP-D-glycero-D-manno-heptose ⇌ ADP-L-glycero-D-manno-heptose in the cytosol. ADP-D-glycero-D-manno-heptose 6-epimerase (EC 5.1.3.20), encoded by peg_804.

Genes: peg_14, peg_648, peg_1237, peg_172, peg_170, peg_801, peg_1958, peg_2012, peg_336, peg_651, peg_804, peg_17, peg_523, peg_191, INITIAL, peg_1364, peg_1732

Subsystem: Lipopolysaccharide biosynthesis